Pathway: Folate transport and metabolism - Lacticaseibacillus paracasei W56
KEGG pathway lcw04981
Organism: Lacticaseibacillus paracasei W56 (Prokaryotes > Bacteria > Bacilli > Lacticaseibacillus)
Genes are placed on KEGG's reference pathway by orthology. The organism may not use every step.
Class: Organismal Systems > Digestive system

[Genes]
yqgN (BN194_08030): Uncharacterized protein yqgN [K01934; EC 6.3.3.2]
folA (BN194_15810): Dihydrofolate reductase [K00287; EC 1.5.1.3]
glyA (BN194_13540): Serine hydroxymethyltransferase [K00600; EC 2.1.2.1]
thyA (BN194_15800): Thymidylate synthase [K00560; EC 2.1.1.45]
